Biosynthesis of secondary metabolites - Lepisosteus oculatus (spotted gar) (part 3 of 3)
KEGG pathway loc01110
Organism: Lepisosteus oculatus (spotted gar) (Eukaryotes > Animals > Fishes > other Actinopterygii)
Projected from a reference pathway through KEGG orthologs, so not all of it need apply to this organism.

Further reactions
* L-2-Aminoadipate <=> L-2-Aminoadipate 6-semialdehyde. L-2-Aminoadipate 6-semialdehyde + NAD+ + H2O <=> L-2-Aminoadipate + NADH + H+ (R03102, EC 1.2.1.31). Catalysed by aldehyde dehydrogenase family 7 member A1: aldh7a1.
* L-2-Aminoadipate <=> L-2-Aminoadipate 6-semialdehyde. L-2-Aminoadipate 6-semialdehyde + NADP+ + H2O <=> L-2-Aminoadipate + NADPH + H+ (R03103, EC 1.2.1.31). Catalysed by aldehyde dehydrogenase family 7 member A1: aldh7a1.
* Cephalosporin C <=> (7R)-7-(5-Carboxy-5-oxopentanoyl)aminocephalosporinate. Cephalosporin C + H2O + Oxygen <=> (7R)-7-(5-Carboxy-5-oxopentanoyl)aminocephalosporinate + Ammonia + Hydrogen peroxide (R07400, EC 1.4.3.3). Catalysed by D-amino-acid oxidase: dao (102688406).
* S-Adenosyl-L-methionine <=> S-Adenosylmethioninamine. S-Adenosyl-L-methionine + H+ <=> S-Adenosylmethioninamine + CO2 (R00178, EC 4.1.1.50). Catalysed by S-adenosylmethionine decarboxylase: amd1 (102696818).
* L-Arginine <=> Urea + L-Ornithine. L-Arginine + H2O <=> L-Ornithine + Urea (R00551, EC 3.5.3.1). Catalysed by arginase: arg1 (102682935), arg2 (102695986).
* L-Arginine <=> L-Citrulline. 2 L-Arginine + 4 Oxygen + 3 NADPH + 3 H+ <=> 2 Nitric oxide + 2 L-Citrulline + 3 NADP+ + 4 H2O (R00557, EC 1.14.13.39). Catalysed by nitric-oxide synthase, brain: nos1 (102699252); nitric-oxide synthase, inducible: nos2b (102692649); nitric-oxide synthase, endothelial: 102697373.
* Propanoyl-CoA <=> (S)-Methylmalonyl-CoA. ATP + Propanoyl-CoA + HCO3- <=> ADP + Orthophosphate + (S)-Methylmalonyl-CoA (R01859, EC 6.4.1.3). Catalysed by propionyl-CoA carboxylase alpha subunit: pcca (102696342); propionyl-CoA carboxylase beta subunit: pccb (102690697).
* Isocitrate <=> 2-Oxoglutarate. Isocitrate + NAD+ <=> 2-Oxoglutarate + CO2 + NADH + H+ (R00709, EC 1.1.1.41). Catalysed by isocitrate dehydrogenase (NAD+): idh3a (102692881), idh3g (102695180), idh3b (102699003).
* Isocitrate <=> Oxalosuccinate. Isocitrate + NADP+ <=> Oxalosuccinate + NADPH + H+ (R01899, EC 1.1.1.42). Catalysed by isocitrate dehydrogenase: idh2 (102682765), idh1 (102697048).
* Oxalosuccinate <=> 2-Oxoglutarate. Oxalosuccinate <=> 2-Oxoglutarate + CO2 (R00268, EC 1.1.1.42). Catalysed by isocitrate dehydrogenase: idh2, idh1.
* (S)-Malate <=> Fumarate. (S)-Malate <=> Fumarate + H2O (R01082, EC 4.2.1.2). Catalysed by fumarate hydratase, class II: fh (102696406).
* D-Glucose 1-phosphate <=> alpha-D-Glucose 6-phosphate (R00959, EC 5.4.2.2). Catalysed by phosphoglucomutase: pgm1 (102697370); phosphoglucomutase / phosphopentomutase: pgm2 (102689925).
* alpha-D-Glucose 6-phosphate <=> beta-D-Glucose 6-phosphate (R02739, EC 5.3.1.9). Catalysed by glucose-6-phosphate isomerase: gpib (102692516).
* beta-D-Glucose 6-phosphate <=> D-Glucono-1,5-lactone 6-phosphate. beta-D-Glucose 6-phosphate + NADP+ <=> D-Glucono-1,5-lactone 6-phosphate + NADPH + H+ (R02736, EC 1.1.1.363, 1.1.1.49). Catalysed by glucose-6-phosphate 1-dehydrogenase: g6pd (102683018); hexose-6-phosphate dehydrogenase: h6pd (102696021).
* D-Glucono-1,5-lactone 6-phosphate <=> 6-Phospho-D-gluconate. D-Glucono-1,5-lactone 6-phosphate + H2O <=> 6-Phospho-D-gluconate (R02035, EC 3.1.1.31). Catalysed by 6-phosphogluconolactonase: pgls (102697159); hexose-6-phosphate dehydrogenase: h6pd.
* 6-Phospho-D-gluconate <=> D-Ribulose 5-phosphate. 6-Phospho-D-gluconate + NADP+ <=> D-Ribulose 5-phosphate + CO2 + NADPH + H+ (R01528, EC 1.1.1.44). Catalysed by 6-phosphogluconate dehydrogenase: pgd (102694256).
* 6-Phospho-D-gluconate <=> D-Ribulose 5-phosphate. 6-Phospho-D-gluconate + NAD+ <=> D-Ribulose 5-phosphate + CO2 + NADH + H+ (R10221, EC 1.1.1.343). Catalysed by 6-phosphogluconate dehydrogenase: pgd.
* beta-D-Glucose 6-phosphate <=> D-Glucono-1,5-lactone 6-phosphate. beta-D-Glucose 6-phosphate + NAD+ <=> D-Glucono-1,5-lactone 6-phosphate + NADH + H+ (R10907, EC 1.1.1.363). Catalysed by glucose-6-phosphate 1-dehydrogenase: g6pd.
* alpha-D-Glucose 6-phosphate <=> beta-D-Fructose 6-phosphate (R02740, EC 5.3.1.9). Catalysed by glucose-6-phosphate isomerase: gpib.
* alpha-D-Glucose 6-phosphate <=> D-Fructose 6-phosphate (R13199, EC 5.3.1.9). Catalysed by glucose-6-phosphate isomerase: gpib.
* D-Glucose 1-phosphate <=> D-Glucose 6-phosphate (R08639, EC 5.4.2.2). Catalysed by phosphoglucomutase: pgm1.
* D-Glucose 6-phosphate <=> D-Glucose. ATP + D-Glucose <=> ADP + D-Glucose 6-phosphate (R00299, EC 2.7.1.1, 2.7.1.2). Catalysed by hexokinase: hk3 (102687490), hkdc1 (102687955), hk1 (102695978), hk2 (102698058); glucokinase: gck (102694132).
* D-Glucono-1,5-lactone <=> D-Gluconic acid. D-Glucono-1,5-lactone + H2O <=> D-Gluconic acid (R01519, EC 3.1.1.17). Catalysed by gluconolactonase: rgn (102692913).
* D-Gluconic acid <=> 6-Phospho-D-gluconate. ATP + D-Gluconic acid <=> ADP + 6-Phospho-D-gluconate (R01737, EC 2.7.1.12). Catalysed by gluconokinase: idnk (102682693).
* D-Glucose 6-phosphate <=> D-Glucose. D-Glucose 6-phosphate + H2O <=> D-Glucose + Orthophosphate (R00303, EC 3.1.3.9). Catalysed by glucose-6-phosphatase: g6pc1a.1 (102689892), g6pc (102690091), g6pc2 (102691948), g6pc3 (102692158).
* D-Glucose 6-phosphate <=> D-Fructose 6-phosphate (R00771, EC 5.3.1.9). Catalysed by glucose-6-phosphate isomerase: gpib.
* D-Glucose 6-phosphate <=> 1D-myo-Inositol 3-phosphate (R07324, EC 5.5.1.4). Catalysed by myo-inositol-1-phosphate synthase: isyna1 (102688682).
* 1D-myo-Inositol 3-phosphate <=> myo-Inositol. 1D-myo-Inositol 3-phosphate + H2O <=> myo-Inositol + Orthophosphate (R01187, EC 3.1.3.25). Catalysed by myo-inositol-1(or 4)-monophosphatase: 102696578, 102698019, 102698220, impa2 (102698898).
* Starch <=> D-Glucose 1-phosphate. Starch + Orthophosphate <=> Amylose + D-Glucose 1-phosphate (R02111, EC 2.4.1.1). Catalysed by glycogen phosphorylase: pygb (102685557), pygm (102693395), pygl (102697297); glycogen debranching enzyme: agla (102684736).
* Starch <=> Maltose + Dextrin. Starch <=> Dextrin + Maltose (R02112, EC 3.2.1.1). Catalysed by alpha-amylase: amy2a (102685814).
* Maltodextrin <=> Maltose. Maltodextrin + H2O <=> Maltose (R11262, EC 3.2.1.1). Catalysed by alpha-amylase: amy2a.
* alpha,alpha-Trehalose <=> D-Glucose. alpha,alpha-Trehalose + H2O <=> 2 D-Glucose (R00010, EC 3.2.1.28). Catalysed by alpha,alpha-trehalase: treh (102695430).
* Succinate <=> Succinyl-CoA. GTP + Succinate + CoA <=> GDP + Orthophosphate + Succinyl-CoA (R00432, EC 6.2.1.4). Catalysed by succinyl-CoA synthetase alpha subunit: suclg1 (102690930); succinyl-CoA synthetase beta subunit: sucla2 (102696673), suclg2 (102697680).
* Succinate <=> Succinyl-CoA. ITP + Succinate + CoA <=> IDP + Orthophosphate + Succinyl-CoA (R00727, EC 6.2.1.4). Catalysed by succinyl-CoA synthetase alpha subunit: suclg1; succinyl-CoA synthetase beta subunit: sucla2, suclg2.
* Succinate <=> Fumarate. Quinone + Succinate <=> Hydroquinone + Fumarate (R02164, EC 1.3.5.1). Catalysed by succinate dehydrogenase (ubiquinone) flavoprotein subunit: sdha (102689821); succinate dehydrogenase (ubiquinone) iron-sulfur subunit: sdhb (102684891); succinate dehydrogenase (ubiquinone) cytochrome b560 subunit: 102684697, sdhc (102689788); succinate dehydrogenase (ubiquinone) membrane anchor subunit: sdhdb (102691577).
* L-Threonine <=> Glycine. L-Threonine <=> Glycine + Acetaldehyde (R00751, EC 4.1.2.48). Catalysed by threonine aldolase: tha1 (102690077).
* L-Threonine <=> 2-Oxobutanoate. L-Threonine <=> 2-Oxobutanoate + Ammonia (R00996, EC 4.3.1.19). Catalysed by threonine dehydratase: 102689387; L-serine/L-threonine ammonia-lyase: sds, sdsl.
* Fe-coproporphyrin III <=> Coproporphyrin III. Fe-coproporphyrin III + 2 H+ <=> Coproporphyrin III + Fe2+ (R11329, EC 4.99.1.9). Catalysed by protoporphyrin/coproporphyrin ferrochelatase: fech.
* Aminofructose 6-phosphate <=> Iminoerythrose 4-phosphate. Aminofructose 6-phosphate + D-Ribose 5-phosphate <=> Iminoerythrose 4-phosphate + Sedoheptulose 7-phosphate (R06590, EC 2.2.1.1). Catalysed by transketolase: tkta, tktb.
* Cadaverine <=> 5-Aminopentanal. Cadaverine + H2O + Oxygen <=> 5-Aminopentanal + Ammonia + Hydrogen peroxide (R06740, EC 1.4.3.21). Catalysed by primary-amine oxidase: aoc2.
* AMP <=> ADP. ADP + H2O <=> AMP + Orthophosphate (R00122, EC 3.6.1.5). Catalysed by apyrase: entpd8, entpd1, entpd3.
* AMP <=> ADP. ATP + AMP <=> 2 ADP (R00127, EC 2.7.4.3). Catalysed by adenylate kinase: ak7b (102685192), ak8 (102693456), 102694050, ak2 (102694744), ak4 (102694822), ak5 (102697628); adenylate kinase: ak6 (102696946); adenylate/nucleoside-diphosphate kinase: ak9.
* AMP <=> IMP. AMP + H2O <=> IMP + Ammonia (R00181, EC 3.5.4.6). Catalysed by AMP deaminase: ampd1 (102687414), ampd2b (102690792), ampd3 (102692316).
* IMP <=> 1-(5'-Phosphoribosyl)-5-formamido-4-imidazolecarboxamide. IMP + H2O <=> 1-(5'-Phosphoribosyl)-5-formamido-4-imidazolecarboxamide (R01127, EC 3.5.4.10). Catalysed by phosphoribosylaminoimidazolecarboxamide formyltransferase / IMP cyclohydrolase: atic (102686022).
* IMP <=> Xanthosine 5'-phosphate. IMP + NAD+ + H2O <=> Xanthosine 5'-phosphate + NADH + H+ (R01130, EC 1.1.1.205). Catalysed by IMP dehydrogenase: impdh2 (102684326), impdh1a (102690338).
* Xanthosine 5'-phosphate <=> Xanthine. Xanthosine 5'-phosphate + Diphosphate <=> Xanthine + 5-Phospho-alpha-D-ribose 1-diphosphate (R02142, EC 2.4.2.8). Catalysed by hypoxanthine phosphoribosyltransferase: 102696292, hprt1 (102696574).
* Xanthosine 5'-phosphate <=> Xanthosine. Xanthosine 5'-phosphate + H2O <=> Xanthosine + Orthophosphate (R02719, EC 3.1.3.5). Catalysed by 5'-nucleotidase: nt5c2b (102683722), nt5c1ba (102685429), nt5c1a (102687080), nt5m (102691152), 102691251, 102692060, nt5c2l1 (102698461); 5'-nucleotidase: nt5e (102687264).
* Xanthosine <=> Xanthine. Xanthosine + Orthophosphate <=> Xanthine + alpha-D-Ribose 1-phosphate (R02297, EC 2.4.2.1). Catalysed by purine-nucleoside phosphorylase: pnp4b (102682246), pnp6 (102682268), 102685490, pnp4a (102690233).
* AMP <=> ADP. Nucleoside triphosphate + AMP <=> NDP + ADP (R00333, EC 2.7.4.10). Catalysed by nucleoside-triphosphate--adenylate kinase: ak3 (102692594).
* L-Asparagine <=> L-Aspartate. L-Asparagine + H2O <=> L-Aspartate + Ammonia (R00485, EC 3.5.1.1). Catalysed by L-asparaginase / beta-aspartyl-peptidase: asrgl1 (102684162), 102688735.
* Sulfate <=> Adenylyl sulfate. ATP + Sulfate <=> Diphosphate + Adenylyl sulfate (R00529, EC 2.7.7.4). Catalysed by 3'-phosphoadenosine 5'-phosphosulfate synthase: papss2b (102685388), papss1 (102691078).
* L-Asparagine <=> L-Aspartate. ATP + L-Aspartate + L-Glutamine + H2O <=> AMP + Diphosphate + L-Asparagine + L-Glutamate (R00578, EC 6.3.5.4). Catalysed by asparagine synthase (glutamine-hydrolysing): asns (102690751).
* N-Acetylornithine <=> L-Ornithine. N-Acetylornithine + H2O <=> Acetate + L-Ornithine (R00669, EC 3.5.1.14). Catalysed by aminoacylase: acy1 (102696507).
* (S)-Lactate <=> Pyruvate. (S)-Lactate + NAD+ <=> Pyruvate + NADH + H+ (R00703, EC 1.1.1.27). Catalysed by L-lactate dehydrogenase: uevld (102697466), ldhba (102697691), ldha (102697781).
* Ethanol <=> Acetaldehyde. Ethanol + NADP+ <=> Acetaldehyde + NADPH + H+ (R00746, EC 1.1.1.2). Catalysed by alcohol dehydrogenase (NADP+): akr1a1a (102684778), akr1a1b (102693830).
* Ethanol <=> Acetaldehyde. Ethanol + NAD+ <=> Acetaldehyde + NADH + H+ (R00754, EC 1.1.1.1). Catalysed by S-(hydroxymethyl)glutathione dehydrogenase / alcohol dehydrogenase: 102685513, 102690327, 102695719, 102696963.
* 5-Phosphoribosylamine <=> 5-Phospho-alpha-D-ribose 1-diphosphate. 5-Phosphoribosylamine + Diphosphate + L-Glutamate <=> L-Glutamine + 5-Phospho-alpha-D-ribose 1-diphosphate + H2O (R01072, EC 2.4.2.14). Catalysed by amidophosphoribosyltransferase: ppat (102685313).
* L-Leucine <=> 4-Methyl-2-oxopentanoate. L-Leucine + 2-Oxoglutarate <=> 4-Methyl-2-oxopentanoate + L-Glutamate (R01090, EC 2.6.1.42). Catalysed by branched-chain amino acid aminotransferase: bcat1.
* Butanoyl-CoA <=> Crotonoyl-CoA. Butanoyl-CoA + FAD <=> FADH2 + Crotonoyl-CoA (R01175, EC 1.3.3.6, 1.3.8.1, 1.3.8.7). Catalysed by acyl-CoA oxidase: acox3, acox1; butyryl-CoA dehydrogenase: acads (102695104); acyl-CoA dehydrogenase: acadm (102696458); short-chain 2-methylacyl-CoA dehydrogenase: acadsb (102695849).
* alpha-D-Glucose <=> beta-D-Glucose (R01602, EC 5.1.3.3). Catalysed by aldose 1-epimerase: galm (102695685).
* beta-D-Glucose <=> beta-D-Glucose 6-phosphate. ATP + beta-D-Glucose <=> ADP + beta-D-Glucose 6-phosphate (R01600, EC 2.7.1.1, 2.7.1.2). Catalysed by hexokinase: hk3, hkdc1, hk1, hk2; glucokinase: gck.
* beta-D-Glucose <=> beta-D-Glucose 6-phosphate. beta-D-Glucose + ADP <=> beta-D-Glucose 6-phosphate + AMP (R09086, EC 2.7.1.147). Catalysed by ADP-dependent glucokinase: adpgk (102687542), adpgk2 (102692797).
* alpha-D-Glucose <=> alpha-D-Glucose 6-phosphate. ATP + alpha-D-Glucose <=> ADP + alpha-D-Glucose 6-phosphate (R01786, EC 2.7.1.1, 2.7.1.2). Catalysed by hexokinase: hk3, hkdc1, hk1, hk2; glucokinase: gck.
* (S)-3-Hydroxybutanoyl-CoA <=> Acetoacetyl-CoA. (S)-3-Hydroxybutanoyl-CoA + NAD+ <=> Acetoacetyl-CoA + NADH + H+ (R01975, EC 1.1.1.35). Catalysed by 3-hydroxyacyl-CoA dehydrogenase: hadh (102686410); enoyl-CoA hydratase / 3-hydroxyacyl-CoA dehydrogenase / 3,2-trans-enoyl-CoA isomerase: ehhadh (102697242).
* 2-Hexaprenyl-3-methyl-5-hydroxy-6-methoxy-1,4-benzoquinone <=> Ubiquinone-6. 2-Hexaprenyl-3-methyl-5-hydroxy-6-methoxy-1,4-benzoquinone + S-Adenosyl-L-methionine <=> Ubiquinone-6 + S-Adenosyl-L-homocysteine (R02175, EC 2.1.1.64). Catalysed by polyprenyldihydroxybenzoate methyltransferase / 3-demethylubiquinol 3-O-methyltransferase: coq3.
* Bilirubin <=> Bilirubin beta-diglucuronide. 2 UDP-glucuronate + Bilirubin <=> 2 UDP + Bilirubin beta-diglucuronide (R02389, EC 2.4.1.17). Catalysed by glucuronosyltransferase: cfap126 (102686996), 102687739, 102693367, 102693566, 107078835.
* Bilirubin beta-diglucuronide <=> D-Urobilinogen. Bilirubin beta-diglucuronide + 2 H2O + 3 Reduced acceptor <=> D-Urobilinogen + 2 D-Glucuronate + 3 Acceptor (R04979, EC 3.2.1.31). Catalysed by beta-glucuronidase: gusb (102689557).
* Bilirubin <=> Biliverdin. Bilirubin + NAD+ <=> Biliverdin + NADH + H+ (R02391, EC 1.3.1.24). Catalysed by biliverdin reductase: blvra (102697502); biliverdin reductase / flavin reductase: blvrb (102698532).
* Bilirubin <=> Biliverdin. Bilirubin + NADP+ <=> Biliverdin + NADPH + H+ (R02393, EC 1.3.1.24). Catalysed by biliverdin reductase: blvra; biliverdin reductase / flavin reductase: blvrb.
* Prunasin <=> Mandelonitrile. Prunasin + H2O <=> Mandelonitrile + D-Glucose (R02558, EC 3.2.1.21). Catalysed by beta-glucosidase: gba3.
* Long-chain acyl-CoA <=> Long-chain fatty acid. Long-chain acyl-CoA + H2O <=> Long-chain fatty acid + CoA (R09450, EC 3.1.2.2). Catalysed by acyl-coenzyme A thioesterase 1/2/4: acot20 (102685602), 102690679, 102694483; acyl-coenzyme A thioesterase THEM4: them4 (102691049); acyl-coenzyme A thioesterase 7: acot7 (102684375).
* Long-chain acyl-CoA <=> Long-chain alcohol. Long-chain acyl-CoA + 2 NADPH + 2 H+ <=> Long-chain alcohol + 2 NADP+ + CoA (R10104, EC 1.2.1.84). Catalysed by alcohol-forming fatty acyl-CoA reductase: far2 (102686883), far1 (102694911).
* Prunasin <=> Amygdalin. Prunasin + D-Glucose <=> Amygdalin + H2O (R02985, EC 3.2.1.21). Catalysed by beta-glucosidase: gba3.
* (S)-3-Hydroxybutanoyl-CoA <=> Crotonoyl-CoA. (S)-3-Hydroxybutanoyl-CoA <=> Crotonoyl-CoA + H2O (R03026, EC 4.2.1.17). Catalysed by enoyl-CoA hydratase: echs1 (102693748); enoyl-CoA hydratase / 3-hydroxyacyl-CoA dehydrogenase / 3,2-trans-enoyl-CoA isomerase: ehhadh; enoyl-CoA hydratase / long-chain 3-hydroxyacyl-CoA dehydrogenase: hadha (102683906).
* (S)-2-Methylbutanoyl-CoA <=> 2-Methylbut-2-enoyl-CoA. (S)-2-Methylbutanoyl-CoA + Acceptor <=> 2-Methylbut-2-enoyl-CoA + Reduced acceptor (R03172, EC 1.3.8.1, 1.3.8.5, 1.3.8.7). Catalysed by butyryl-CoA dehydrogenase: acads; acyl-CoA dehydrogenase: acadm; short-chain 2-methylacyl-CoA dehydrogenase: acadsb.
* Links (S)-2-Methylbutanoyl-CoA and CoA. (S)-2-Methylbutanoyl-CoA + Enzyme N6-(dihydrolipoyl)lysine <=> CoA + [Dihydrolipoyllysine-residue (2-methylpropanoyl)transferase] S-(2-methylbutanoyl)dihydrolipoyllysine (R03174, EC 2.3.1.168). Catalysed by 2-oxoisovalerate dehydrogenase E2 component (dihydrolipoyl transacylase): dbt (102683488).
* Lathosterol <=> 5alpha-Cholest-8-en-3beta-ol (R03353, EC 5.3.3.5). Catalysed by cholestenol Delta-isomerase: ebp.
* Calcidiol <=> Vitamin D3. Calcidiol + [Oxidized NADPH---hemoprotein reductase] + H2O <=> Vitamin D3 + [Reduced NADPH---hemoprotein reductase] + Oxygen (R03611, EC 1.14.14.24). Catalysed by vitamin D 25-hydroxylase: cyp2r1 (102694258).
* 5-Phosphoribosylamine <=> 5'-Phosphoribosylglycinamide. ATP + 5-Phosphoribosylamine + Glycine <=> ADP + Orthophosphate + 5'-Phosphoribosylglycinamide (R04144, EC 6.3.4.13). Catalysed by phosphoribosylamine--glycine ligase / phosphoribosylglycinamide formyltransferase / phosphoribosylformylglycinamidine cyclo-ligase: gart (102689420).
* 5'-Phosphoribosylglycinamide <=> 5'-Phosphoribosyl-N-formylglycinamide. 10-Formyltetrahydrofolate + 5'-Phosphoribosylglycinamide <=> Tetrahydrofolate + 5'-Phosphoribosyl-N-formylglycinamide (R04325, EC 2.1.2.2). Catalysed by phosphoribosylamine--glycine ligase / phosphoribosylglycinamide formyltransferase / phosphoribosylformylglycinamidine cyclo-ligase: gart.
* 5'-Phosphoribosyl-N-formylglycinamide <=> 2-(Formamido)-N1-(5'-phosphoribosyl)acetamidine. ATP + 5'-Phosphoribosyl-N-formylglycinamide + L-Glutamine + H2O <=> ADP + Orthophosphate + 2-(Formamido)-N1-(5'-phosphoribosyl)acetamidine + L-Glutamate (R04463, EC 6.3.5.3). Catalysed by phosphoribosylformylglycinamidine synthase: pfas (102684660).
* 2-(Formamido)-N1-(5'-phosphoribosyl)acetamidine <=> Aminoimidazole ribotide. ATP + 2-(Formamido)-N1-(5'-phosphoribosyl)acetamidine <=> ADP + Orthophosphate + Aminoimidazole ribotide (R04208, EC 6.3.3.1). Catalysed by phosphoribosylamine--glycine ligase / phosphoribosylglycinamide formyltransferase / phosphoribosylformylglycinamidine cyclo-ligase: gart.
* 1-(5-Phospho-D-ribosyl)-5-amino-4-imidazolecarboxylate <=> Aminoimidazole ribotide. 1-(5-Phospho-D-ribosyl)-5-amino-4-imidazolecarboxylate <=> Aminoimidazole ribotide + CO2 (R04209, EC 4.1.1.21). Catalysed by phosphoribosylaminoimidazole carboxylase / phosphoribosylaminoimidazole-succinocarboxamide synthase: paics (102695780), 107077190.
* 1-(5-Phospho-D-ribosyl)-5-amino-4-imidazolecarboxylate <=> 1-(5'-Phosphoribosyl)-5-amino-4-(N-succinocarboxamide)-imidazole. ATP + 1-(5-Phospho-D-ribosyl)-5-amino-4-imidazolecarboxylate + L-Aspartate <=> ADP + Orthophosphate + 1-(5'-Phosphoribosyl)-5-amino-4-(N-succinocarboxamide)-imidazole (R04591, EC 6.3.2.6). Catalysed by phosphoribosylaminoimidazole carboxylase / phosphoribosylaminoimidazole-succinocarboxamide synthase: paics, 107077190.
* 1-(5'-Phosphoribosyl)-5-amino-4-(N-succinocarboxamide)-imidazole <=> 1-(5'-Phosphoribosyl)-5-amino-4-imidazolecarboxamide. 1-(5'-Phosphoribosyl)-5-amino-4-(N-succinocarboxamide)-imidazole <=> Fumarate + 1-(5'-Phosphoribosyl)-5-amino-4-imidazolecarboxamide (R04559, EC 4.3.2.2). Catalysed by adenylosuccinate lyase: adsl (102692965).
* 1-(5'-Phosphoribosyl)-5-amino-4-imidazolecarboxamide <=> 1-(5'-Phosphoribosyl)-5-formamido-4-imidazolecarboxamide. 10-Formyltetrahydrofolate + 1-(5'-Phosphoribosyl)-5-amino-4-imidazolecarboxamide <=> Tetrahydrofolate + 1-(5'-Phosphoribosyl)-5-formamido-4-imidazolecarboxamide (R04560, EC 2.1.2.3). Catalysed by phosphoribosylaminoimidazolecarboxamide formyltransferase / IMP cyclohydrolase: atic.
* (2S,3S)-3-Hydroxy-2-methylbutanoyl-CoA <=> 2-Methylacetoacetyl-CoA. (2S,3S)-3-Hydroxy-2-methylbutanoyl-CoA + NAD+ <=> 2-Methylacetoacetyl-CoA + NADH + H+ (R04203, EC 1.1.1.35). Catalysed by 3-hydroxyacyl-CoA dehydrogenase: hadh; enoyl-CoA hydratase / 3-hydroxyacyl-CoA dehydrogenase / 3,2-trans-enoyl-CoA isomerase: ehhadh.
* (2S,3S)-3-Hydroxy-2-methylbutanoyl-CoA <=> 2-Methylbut-2-enoyl-CoA. (2S,3S)-3-Hydroxy-2-methylbutanoyl-CoA <=> 2-Methylbut-2-enoyl-CoA + H2O (R04204, EC 4.2.1.17). Catalysed by enoyl-CoA hydratase: echs1; enoyl-CoA hydratase / 3-hydroxyacyl-CoA dehydrogenase / 3,2-trans-enoyl-CoA isomerase: ehhadh; enoyl-CoA hydratase / long-chain 3-hydroxyacyl-CoA dehydrogenase: hadha.
* Lathosterol <=> 7-Dehydrocholesterol. Lathosterol + 2 Ferrocytochrome b5 + Oxygen + 2 H+ <=> 7-Dehydrocholesterol + 2 Ferricytochrome b5 + 2 H2O (R07215, EC 1.14.19.20). Catalysed by Delta7-sterol 5-desaturase: sc5d.
* 1,7-Dimethylxanthine <=> 5-Acetylamino-6-formylamino-3-methyluracil (R07940, EC 2.3.1.5). Catalysed by arylamine N-acetyltransferase: 102689755.
* 1,7-Dimethylxanthine <=> 1,7-Dimethyluric acid. 1,7-Dimethylxanthine + Oxygen + H2O <=> 1,7-Dimethyluric acid + Hydrogen peroxide (R07977, EC 1.17.3.2). Catalysed by xanthine dehydrogenase/oxidase: xdh (102695048).
* alpha-D-Glucose <=> alpha-D-Glucose 6-phosphate. alpha-D-Glucose + ADP <=> alpha-D-Glucose 6-phosphate + AMP (R09085, EC 2.7.1.147). Catalysed by ADP-dependent glucokinase: adpgk, adpgk2.
* Very-long-chain (3R)-3-hydroxyacyl-CoA <=> Very-long-chain 3-oxoacyl-CoA. Very-long-chain (3R)-3-hydroxyacyl-CoA + NADP+ <=> Very-long-chain 3-oxoacyl-CoA + NADPH + H+ (R10826, EC 1.1.1.330). Catalysed by 17beta-estradiol 17-dehydrogenase / very-long-chain 3-oxoacyl-CoA reductase: hsd20b2 (102689373), hsd17b12a (102698923).
* Very-long-chain (3R)-3-hydroxyacyl-CoA <=> Very-long-chain trans-2,3-dehydroacyl-CoA. Very-long-chain (3R)-3-hydroxyacyl-CoA <=> Very-long-chain trans-2,3-dehydroacyl-CoA + H2O (R10827, EC 4.2.1.134). Catalysed by very-long-chain (3R)-3-hydroxyacyl-CoA dehydratase: hacd1 (102690616), hacd2 (102690689), hacd3 (102690929), hacd4 (102691334).
* Very-long-chain trans-2,3-dehydroacyl-CoA <=> Very-long-chain acyl-CoA. Very-long-chain acyl-CoA + NADP+ <=> Very-long-chain trans-2,3-dehydroacyl-CoA + NADPH + H+ (R10828, EC 1.3.1.93). Catalysed by very-long-chain enoyl-CoA reductase: 102686016, tecrb (102686340).
* UDP-glucose <=> D-Glucose 1-phosphate. UDP-glucose + H2O <=> UMP + D-Glucose 1-phosphate (R00287, EC 3.6.1.9). Catalysed by ectonucleotide pyrophosphatase/phosphodiesterase family member 1/3: 102687779, enpp1 (102690047).
* UDP-glucose <=> D-Glucose 1-phosphate. UTP + D-Glucose 1-phosphate <=> Diphosphate + UDP-glucose (R00289, EC 2.7.7.9). Catalysed by UTP--glucose-1-phosphate uridylyltransferase: ugp2b (102688474).
* UDP-glucose <=> Amylose. UDP-glucose + Amylose <=> UDP + Amylose (R00292, EC 2.4.1.11). Catalysed by glycogen synthase: gys2 (102686347); glycogenin: gyg1a (102696004), gyg2 (107079176).
* D-Fructose <=> D-Fructose 6-phosphate. ATP + D-Fructose <=> ADP + D-Fructose 6-phosphate (R00760, EC 2.7.1.1). Catalysed by hexokinase: hk3, hkdc1, hk1, hk2.
* Sucrose <=> D-Fructose. Sucrose + H2O <=> D-Fructose + D-Glucose (R00801, EC 3.2.1.20). Catalysed by maltase-glucoamylase: si (102683264); lysosomal alpha-glucosidase: gaa2 (102697245), gaa (107078548); neutral alpha-glucosidase C: ganc (102684404).
* (S)-3-Methyl-2-oxopentanoic acid + Enzyme N6-(lipoyl)lysine <=> [Dihydrolipoyllysine-residue (2-methylpropanoyl)transferase] S-(2-methylbutanoyl)dihydrolipoyllysine + CO2 (R04225, EC 1.2.4.4). Catalysed by 2-oxoisovalerate dehydrogenase E1 component subunit alpha: bckdha (102688350); 2-oxoisovalerate dehydrogenase E1 component subunit beta: bckdhb (102690048).
* Episterol + 2 Ferrocytochrome b5 + Oxygen + 2 H+ <=> 5,7,24(28)-Ergostatrienol + 2 Ferricytochrome b5 + 2 H2O (R07505). Catalysed by Delta7-sterol 5-desaturase: sc5d.
* Enzyme N6-(dihydrolipoyl)lysine + NAD+ <=> Enzyme N6-(lipoyl)lysine + NADH + H+ (R07618, EC 1.8.1.4). Catalysed by dihydrolipoyl dehydrogenase: dldh.

Other genes on the map
* pdhx (102682612): dihydrolipoamide dehydrogenase-binding protein of pyruvate dehydrogenase complex [K13997]
* bpnt2 (102695274): inositol monophosphatase 3 [K15759; EC 3.1.3.7]

Modules complete in this genome
* C10-C20 isoprenoid biosynthesis, non-plant eukaryotes (M00367)
* C5 isoprenoid biosynthesis, mevalonate pathway (M00095)
* Heme biosynthesis, animals and fungi, glycine => heme (M00868)
